One subsystem of SRR9274575.asm1 (Gibbons-Lab/2021_microbiome_course_data), a genome-scale metabolic model of an organism or community that the file does not name: 22 reactions and 9 genes.
The model file names no subsystems; reactions are grouped by the subsystem or pathway that their identifiers have in BiGG, VMH, KEGG or MetaCyc, so a group may be only a fragment of its pathway.

- D-Alanyl-D-alanine + H2O → 2 D-Alanine in the cytosol. D-alanine-D-alanine dipeptidase (EC 3.4.13.22), encoded by k141_28_96.
- L-alanine-L-glutamate + H2O → L-Alanine + L-Glutamate in the cytosol. L-alanyl-gamma-L-glutamate peptidase (EC 3.4.13.18), no gene assigned.
- H2O + Two disacharide linked murein units, tripeptide crosslinked tetrapeptide (A2pm->D-ala) (middle of chain) → Two linked disacharide tetrapeptide and tripeptide murein units (uncrosslinked, middle of chain) in the periplasm. Murein D,D-endopeptidase (murein3px4p) (periplasm), no gene assigned.
- Two linked disacharide tetrapeptide and tripeptide murein units (uncrosslinked, middle of chain) → N-Acetyl-D-glucosamine(anhydrous)N-Acetylmuramyl-tripeptide + N-Acetyl-D-glucosamine(anhydrous)N-Acetylmuramyl-tetrapeptide in the periplasm. Murein lytic transglycosylase (murein4p3p) (periplasm), no gene assigned.
- N-Acetyl-D-glucosamine(anhydrous)N-Acetylmuramyl-tripeptide + H2O → L-alanine-D-glutamate-meso-2,6-diaminoheptanedioate + N-Acetyl-D-glucosamine(anhydrous)N-Acetylmuramic acid in the periplasm. N-Acetyl-D-glucosamine(anhydrous)N-Acetylmuramyl-tripeptide amidase (periplasm), no gene assigned.
- L-alanine-D-glutamate-meso-2,6-diaminoheptanedioate [periplasm] + ATP [cytosol] + H2O [cytosol] → L-alanine-D-glutamate-meso-2,6-diaminoheptanedioate [cytosol] + ADP [cytosol] + H+ [cytosol] + Phosphate [cytosol]. Tripeptide (LalaDgluMdap) transport via ABC system (periplasm), encoded by k141_5_51 or (k141_26_182 and k141_5_51) or (k141_21_34 and k141_26_179 and k141_26_182) or (k141_21_34 and k141_26_182 and k141_5_51) or (k141_21_34 and k141_5_51 and k141_5_89) or (k141_26_182 and k141_26_183 and k141_5_51).
- L-alanine-D-glutamate-meso-2,6-diaminoheptanedioate + ATP + UDP-N-acetylmuramate → ADP + H+ + Phosphate + UDP-N-acetylmuramoyl-L-alanyl-D-gamma-glutamyl-meso-2,6-diaminopimelate in the cytosol. UDP-N-acetylmuramate:L-alanyl-gamma-D-glutamyl-meso-diaminopimelate ligase, encoded by k141_2_34.
- N-Acetyl-D-glucosamine(anhydrous)N-Acetylmuramic acid [periplasm] + H+ [periplasm] → N-Acetyl-D-glucosamine(anhydrous)N-Acetylmuramic acid [cytosol] + H+ [cytosol]. GlcNAc-anhMurNAc transport in via proton symport (periplasm), no gene assigned.
- N-Acetyl-D-glucosamine(anhydrous)N-Acetylmuramic acid + H2O → N-Acetyl-D-glucosamine + 1,6-anhydrous-N-Acetylmuramate in the cytosol. N-Acetyl-D-glucosamine(anhydrous)N-Acetylmuramyl beta -1,4-N-acetylglucosaminidase, encoded by k141_5_34.
- N-Acetyl-D-glucosamine + ATP → N-Acetyl-D-glucosamine 6-phosphate + ADP + H+ in the cytosol. N-acetylglucosamine kinase (EC 2.7.1.59), no gene assigned.
- 1,6-anhydrous-N-Acetylmuramate + ATP + H2O → N-acetylmuramate 6-phosphate + ADP + H+ in the cytosol. 1,6-anhydrous-N-Acetylmuramate kinase, no gene assigned.
- N-Acetyl-D-glucosamine(anhydrous)N-Acetylmuramyl-tripeptide [periplasm] + H+ [periplasm] → N-Acetyl-D-glucosamine(anhydrous)N-Acetylmuramyl-tripeptide [cytosol] + H+ [cytosol]. GlcNAc-anhMurNAc tripeptide transport in via proton symport (periplasm), no gene assigned.
- N-Acetyl-D-glucosamine(anhydrous)N-Acetylmuramyl-tripeptide + H2O → N-Acetyl-D-glucosamine + 1,6-anhydrous-N-Acetylmuramyl-tripeptide in the cytosol. N-Acetyl-D-glucosamine(anhydrous)N-Acetylmuramyl-tripeptide beta -1,4-N-acetylglucosaminidase, encoded by k141_5_34.
- 1,6-anhydrous-N-Acetylmuramyl-tripeptide + H2O → L-alanine-D-glutamate-meso-2,6-diaminoheptanedioate + 1,6-anhydrous-N-Acetylmuramate in the cytosol. Anhydrous-N-Acetylmuramyl-tripeptide amidase, no gene assigned.
- N-Acetyl-D-glucosamine(anhydrous)N-Acetylmuramyl-tetrapeptide + H2O → L-alanine-D-glutamate-meso-2,6-diaminoheptanedioate-D-alanine + N-Acetyl-D-glucosamine(anhydrous)N-Acetylmuramic acid in the periplasm. N-Acetyl-D-glucosamine(anhydrous)N-Acetylmuramyl-tetrapeptide amidase (periplasm), no gene assigned.
- L-alanine-D-glutamate-meso-2,6-diaminoheptanedioate-D-alanine [periplasm] + ATP [cytosol] + H2O [cytosol] → L-alanine-D-glutamate-meso-2,6-diaminoheptanedioate-D-alanine [cytosol] + ADP [cytosol] + H+ [cytosol] + Phosphate [cytosol]. Tetrapeptide (LalaDgluMdapDala) transport via ABC system (periplasm), encoded by k141_5_51 or (k141_26_182 and k141_5_51) or (k141_26_179 and k141_26_182 and k141_26_183) or (k141_26_182 and k141_26_183 and k141_5_51) or (k141_26_183 and k141_5_51 and k141_5_89).
- L-alanine-D-glutamate-meso-2,6-diaminoheptanedioate-D-alanine + ATP + UDP-N-acetylmuramate → ADP + H+ + Phosphate + UDP-N-acetylmuramoyl-L-alanyl-D-gamma-glutamyl-meso-2,6-diaminopimelate-D-alanine in the cytosol. UDP-N-acetylmuramate:L-alanyl-gamma-D-glutamyl-meso-diaminopimelate-D-alanine ligase, encoded by k141_2_34.
- H2O + UDP-N-acetylmuramoyl-L-alanyl-D-gamma-glutamyl-meso-2,6-diaminopimelate-D-alanine → D-Alanine + UDP-N-acetylmuramoyl-L-alanyl-D-gamma-glutamyl-meso-2,6-diaminopimelate in the cytosol. UDP-N-acetylmuramoyl-L-alanyl-D-gamma-glutamyl-meso-2,6-diaminopimelate-D-alanine L,D-carboxypeptidase, no gene assigned.
- N-Acetyl-D-glucosamine(anhydrous)N-Acetylmuramyl-tetrapeptide [periplasm] + H+ [periplasm] → N-Acetyl-D-glucosamine(anhydrous)N-Acetylmuramyl-tetrapeptide [cytosol] + H+ [cytosol]. GlcNAc-anhMurNAc tetrapeptide transport in via proton symport (periplasm), no gene assigned.
- N-Acetyl-D-glucosamine(anhydrous)N-Acetylmuramyl-tetrapeptide + H2O → N-Acetyl-D-glucosamine + 1,6-anhydrous-N-Acetylmuramyl-tetrapeptide in the cytosol. N-Acetyl-D-glucosamine(anhydrous)N-Acetylmuramyl-tetrapeptide beta -1,4-N-acetylglucosaminidase, encoded by k141_5_34.
- 1,6-anhydrous-N-Acetylmuramyl-tetrapeptide + H2O → L-alanine-D-glutamate-meso-2,6-diaminoheptanedioate-D-alanine + 1,6-anhydrous-N-Acetylmuramate in the cytosol. Anhydrous-N-Acetylmuramyl-tetrapeptide amidase, no gene assigned.
- H2O + Two disacharide linked murein units, pentapeptide corsslinked tripeptide (A2pm->A2pm) (middle of chain) → Two linked disacharide pentapeptide and tripeptide murein units (uncrosslinked, middle of chain) in the periplasm. Murein L,D-endopeptidase (murein5px3p) (periplasm), no gene assigned.

Genes: k141_5_51, k141_26_182, k141_21_34, k141_26_179, k141_5_89, k141_26_183, k141_5_34, k141_28_96, k141_2_34

Subsystem: Murein Recycling